Lactobacillus plantarum strain Lp1610 (Tjmoutinho/Lactobacillus): Purine metabolism
Organism: Lactiplantibacillus plantarum
46 reactions and 39 genes.
The model file names no subsystems; reactions are grouped by the subsystem or pathway that their identifiers have in BiGG, VMH, KEGG or MetaCyc, so a group may be only a fragment of its pathway.

1. ATP phosphohydrolase (protein-secreting), EC 3.6.1.15, 3.6.1.3, 3.6.1.5
   H2O + ATP => ADP + Phosphate + H+  (cytosol)
   Genes: 1590_._180_._peg_._1303 or 1590_._180_._peg_._2497

2. ATP:adenylylsulfate 3'-phosphotransferase, EC 2.7.1.25
   ATP + APS <=> ADP + 3-phosphoadenylylsulfate + H+  (cytosol)
   Genes: 1590_._180_._peg_._694

3. guanosine-3',5'-bis(diphosphate) 3'-diphosphohydrolase, EC 3.1.7.2
   H2O + Guanosine 3',5'-bis(diphosphate) => PPi + GDP  (cytosol)
   Genes: 1590_._180_._peg_._487

4. ATP:AMP phosphotransferase, EC 2.7.4.3
   ATP + AMP + H+ <=> 2 ADP  (cytosol)
   Genes: 1590_._180_._peg_._2371

5. 2'-Deoxyguanosine 5'-triphosphate:oxydized-thioredoxin 2'-oxidoreductase, EC 1.17.4.2
   GTP + trdrd => H2O + dGTP + trdox  (cytosol)
   Genes: 1590_._180_._peg_._2232

6. ATP:dGDP phosphotransferase, EC 2.7.4.6
   ATP + dGDP <=> ADP + dGTP  (cytosol)
   Genes: 1590_._180_._peg_._1464

7. ATP:deoxyguanosine 5'-phosphotransferase, EC 2.7.1.113
   ATP + Deoxyguanosine <=> ADP + H+ + dGMP  (cytosol)
   Genes: ((1590_._180_._peg_._2405 or 1590_._180_._peg_._660) and (1590_._180_._peg_._2405 or 1590_._180_._peg_._660)) or (1590_._180_._peg_._2405 or 1590_._180_._peg_._660)

8. ATP:(d)GMP phosphotransferase, EC 2.7.4.12, 2.7.4.8
   ATP + H+ + dGMP <=> ADP + dGDP  (cytosol)
   Genes: 1590_._180_._peg_._145 or 1590_._180_._peg_._145

9. Adenosine ribohydrolase, EC 3.2.2.1, 3.2.2.7, 3.2.2.8
   H2O + Adenosine <=> D-Ribose + Adenine  (cytosol)
   Genes: 1590_._180_._peg_._763

10. Xanthosine ribohydrolase, EC 3.2.2.1, 3.2.2.8
   H2O + Xanthosine <=> D-Ribose + XAN  (cytosol)
   Genes: 1590_._180_._peg_._763

11. Inosine ribohydrolase, EC 3.2.2.1, 3.2.2.2, 3.2.2.8
   H2O + Inosine <=> D-Ribose + HYXN  (cytosol)
   Genes: 1590_._180_._peg_._763

12. Guanosine ribohydrolase, EC 3.2.2.1, 3.2.2.8
   H2O + Guanosine <=> D-Ribose + Guanine  (cytosol)
   Genes: 1590_._180_._peg_._763

13. GMP:diphosphate 5-phospho-alpha-D-ribosyltransferase, EC 2.4.2.22, 2.4.2.7, 2.4.2.8
   PRPP + Guanine => PPi + H+ + GMP  (cytosol)
   Genes: 1590_._180_._peg_._1211

14. inosine-5'-phosphate:NADP+ oxidoreductase (aminating), EC 1.6.6.8, 1.7.1.7
   NADPH + 2 H+ + GMP => NADP + NH3 + IMP  (cytosol)
   Genes: 1590_._180_._peg_._1940

15. IMP:L-aspartate ligase (GDP-forming), EC 6.3.4.4
   GTP + L-Aspartate + IMP => Phosphate + GDP + 2 H+ + Adenylosuccinate  (cytosol)
   Genes: 1590_._180_._peg_._1941

16. N6-(1,2-dicarboxyethyl)AMP AMP-lyase (fumarate-forming), EC 4.3.2.2
   Adenylosuccinate <=> AMP + Fumarate  (cytosol)
   Genes: 1590_._180_._peg_._1942 or 1590_._180_._peg_._1942

17. 1-(5'-Phosphoribosyl)-5-amino-4-(N-succinocarboxamide)-imidazole AMP-lyase, EC 4.3.2.2
   SAICAR <=> H+ + Fumarate + AICAR  (cytosol)
   Genes: 1590_._180_._peg_._1942 or 1590_._180_._peg_._1942

18. 10-Formyltetrahydrofolate:5'-phosphoribosyl-5-amino-4-imidazolecarboxamide formyltransferase, EC 2.1.2.3
   10-Formyltetrahydrofolate + AICAR <=> Tetrahydrofolate + FAICAR  (cytosol)
   Genes: 1590_._180_._peg_._2614 and 1590_._180_._peg_._2614

19. 10-Formyltetrahydrofolate:5'-phosphoribosylglycinamide formyltransferase, EC 2.1.2.2
   10-Formyltetrahydrofolate + GAR <=> H+ + Tetrahydrofolate + N-Formyl-GAR  (cytosol)
   Genes: 1590_._180_._peg_._2615 or 1590_._180_._peg_._2615

20. 5'-Phosphoribosylformylglycinamide:L-glutamine amido-ligase (ADP-forming), EC 6.3.5.3
   H2O + ATP + L-Glutamine + N-Formyl-GAR => ADP + Phosphate + L-Glutamate + H+ + 5'-Phosphoribosylformylglycinamidine  (cytosol)
   Genes: 1590_._180_._peg_._2618 and 1590_._180_._peg_._2619 and 1590_._180_._peg_._2620

21. 2-(Formamido)-N1-(5-phosphoribosyl)acetamidine cyclo-ligase (ADP-forming), EC 6.3.3.1
   ATP + 5'-Phosphoribosylformylglycinamidine <=> ADP + Phosphate + H+ + AIR  (cytosol)
   Genes: 1590_._180_._peg_._2616 or 1590_._180_._peg_._2616

22. IMP 1,2-hydrolase (decyclizing), EC 2.1.2.3, 3.5.4.10
   H2O + IMP <=> FAICAR  (cytosol)
   Genes: 1590_._180_._peg_._2614 and 1590_._180_._peg_._2614

23. IMP:NAD+ oxidoreductase, EC 1.1.1.205
   H2O + NAD + IMP <=> NADH + H+ + XMP  (cytosol)
   Genes: 1590_._180_._peg_._2006

24. ATP:GMP phosphotransferase, EC 2.7.4.8
   ATP + H+ + GMP <=> ADP + GDP  (cytosol)
   Genes: 1590_._180_._peg_._145 or 1590_._180_._peg_._145

25. IMP:diphosphate phospho-D-ribosyltransferase, EC 2.4.2.8
   PRPP + HYXN => PPi + H+ + IMP  (cytosol)
   Genes: 1590_._180_._peg_._1211

26. XMP:pyrophosphate phosphoribosyltransferase, EC 2.4.2.22, 2.4.2.8
   PRPP + XAN => PPi + H+ + XMP  (cytosol)
   Genes: 1590_._180_._peg_._1211 or 1590_._180_._peg_._2796

27. Adenine aminohydrolase, EC 3.5.4.2
   H2O + H+ + Adenine => NH3 + HYXN  (cytosol)
   Genes: 1590_._180_._peg_._1912

28. AMP:diphosphate phospho-D-ribosyltransferase, EC 2.4.2.7, 2.4.2.8
   PRPP + Adenine => PPi + AMP + H+  (cytosol)
   Genes: 1590_._180_._peg_._559 or 1590_._180_._peg_._628

29. 5-phosphoribosylamine:diphosphate phospho-alpha-D-ribosyltransferase (glutamate-amidating), EC 2.4.2.14
   H2O + L-Glutamine + PRPP => PPi + L-Glutamate + H+ + 5-Phosphoribosylamine  (cytosol)
   Genes: 1590_._180_._peg_._2617 or 1590_._180_._peg_._181

30. 5-Phospho-D-ribosylamine:glycine ligase (ADP-forming), EC 6.3.4.13
   ATP + Glycine + 5-Phosphoribosylamine => ADP + Phosphate + H+ + GAR  (cytosol)
   Genes: 1590_._180_._peg_._2613

31. ATP:GDP phosphotransferase, EC 2.7.4.6
   ATP + GDP <=> ADP + GTP  (cytosol)
   Genes: 1590_._180_._peg_._1464

32. 1-(5-Phosphoribosyl)-5-amino-4-carboxyimidazole:L-aspartate ligase (ADP-forming), EC 6.3.2.6
   ATP + L-Aspartate + 5'-Phosphoribosyl-4-carboxy-5-aminoimidazole => ADP + Phosphate + H+ + SAICAR  (cytosol)
   Genes: 1590_._180_._peg_._2621 or 1590_._180_._peg_._2616

33. ATP:IDP phosphotransferase, EC 2.7.4.6
   ATP + IDP <=> ADP + ITP  (cytosol)
   Genes: 1590_._180_._peg_._1464

34. ADPribose ribophosphohydrolase, EC 3.6.1.-, 3.6.1.13, 3.6.1.21
   H2O + ADPribose => AMP + 2 H+ + ribose-5-phosphate  (cytosol)
   Genes: 1590_._180_._peg_._1011

35. ATP:deoxyadenosine 5'-phosphotransferase, EC 2.7.1.76
   ATP + Deoxyadenosine <=> ADP + H+ + dAMP  (cytosol)
   Genes: (1590_._180_._peg_._2405 or 1590_._180_._peg_._660) and (1590_._180_._peg_._2405 or 1590_._180_._peg_._660)

36. ATP:dAMP phosphotransferase, EC 2.7.4.11, 2.7.4.3
   ATP + H+ + dAMP <=> ADP + dADP  (cytosol)
   Genes: 1590_._180_._peg_._2371

37. ATP:dADP phosphotransferase, EC 2.7.4.6
   ATP + dADP <=> ADP + dATP  (cytosol)
   Genes: 1590_._180_._peg_._1464

38. 2'-Deoxyadenosine 5'-diphosphate:oxidized-thioredoxin 2'-oxidoreductase, EC 1.17.4.1
   ADP + trdrd => H2O + dADP + trdox  (cytosol)
   Genes: 1590_._180_._peg_._2578 and 1590_._180_._peg_._2956 and 1590_._180_._peg_._2957

39. ATP:GTP 3'-diphosphotransferase, EC 2.7.6.5
   ATP + GTP <=> AMP + 2 H+ + Guanosine 5'-triphosphate,3'-diphosphate  (cytosol)
   Genes: 1590_._180_._peg_._487 or (1590_._180_._peg_._1043 or 1590_._180_._peg_._1429)

40. 2',3'-Cyclic AMP 3'-nucleotidohydrolase, EC 3.1.4.16
   H2O + 2',3'-Cyclic AMP => H+ + 3'-AMP  (cytosol)
   Genes: 1590_._180_._peg_._1871

41. 2',3'-Cyclic GMP 3'-nucleotidohydrolase, EC 3.1.4.16
   H2O + 2',3'-Cyclic GMP => H+ + Gp  (cytosol)
   Genes: 1590_._180_._peg_._1871

42. ATP:adenosine 5'-phosphotransferase, EC 2.7.1.20, 2.7.1.74
   ATP + Adenosine <=> ADP + AMP + H+  (cytosol)
   Genes: 1590_._180_._peg_._53

43. 2'-Deoxyguanosine 5'-diphosphate:oxidized-thioredoxin 2'-oxidoreductase, EC 1.17.4.1
   GDP + trdrd => H2O + dGDP + trdox  (cytosol)
   Genes: 1590_._180_._peg_._2578 and 1590_._180_._peg_._2956 and 1590_._180_._peg_._2957

44. 5-Hydroxyisourate amidohydrolase, EC 3.5.2.17
   H2O + 5-Hydroxyisourate => H+ + 5-Hydroxy-2-oxo-4-ureido-2,5-dihydro-1H-imidazole-5-carboxylate  (cytosol)
   Genes: 1590_._180_._peg_._2601

45. rxn04457
   5-Hydroxy-2-oxo-4-ureido-2,5-dihydro-1H-imidazole-5-carboxylate => CO2 + (R)-Allantoin  (cytosol)

46. 2'-Deoxyadenosine 5'-triphosphate:oxydized-thioredoxin 2'-oxidoreductase, EC 1.17.4.2
   ATP + trdrd => H2O + dATP + trdox  (cytosol)
   Genes: 1590_._180_._peg_._2232